Model Exported from COBRA Toolbox (emilpaulitz/PCM): MetaCyc:vitamin E biosynthesis (tocotrienols)
Organism: an organism or community that the file does not name
11 reactions and 3 genes.

reaction | equation | compartment | EC | gene rule | PMID
R10708: geranylgeranyl-diphosphate:homogentisate geranylgeranyltransferase | Geranylgeranyl_diphosphate + Homogentisate + 0.447002 prot_standard => Diphosphate, Pyrophosphate + 6-Geranylgeranyl-2-methylbenzene-1,4-diol + CO2, carbon dioxide | chloroplast | 2.5.1.116 | - | -
R10623_REV: delta-tocotrienol lyase (decyclizing) (reversible) | 6-Geranylgeranyl-2-methylbenzene-1,4-diol + 0.513964 prot_Q94FY7 => delta-Tocotrienol | chloroplast | 5.5.1.24 | At4g32770 | -
R10492: S-adenosyl-L-methionine:delta-tocotrienol 5-O-methyltransferase | delta-Tocotrienol + S-Adenosylmethionine + 352546 prot_Q9ZSK1 => H+, proton + beta-Tocotrienol + Adenosylhomocysteine | chloroplast | 2.1.1.95 | At1g64970 | -
R10491_REV: S-adenosyl-L-methionine:gamma-tocotrienol 5-O-methyltransferase (reversible) | H+, proton + alpha-Tocotrienol + Adenosylhomocysteine + 352546 prot_Q9ZSK1 => gamma-Tocotrienol + S-Adenosylmethionine | chloroplast | 2.1.1.95 | At1g64970 | -
R10491: S-adenosyl-L-methionine:gamma-tocotrienol 5-O-methyltransferase | gamma-Tocotrienol + S-Adenosylmethionine + 352546 prot_Q9ZSK1 => H+, proton + alpha-Tocotrienol + Adenosylhomocysteine | chloroplast | 2.1.1.95 | At1g64970 | -
R10492_REV: S-adenosyl-L-methionine:delta-tocotrienol 5-O-methyltransferase (reversible) | H+, proton + beta-Tocotrienol + Adenosylhomocysteine + 352546 prot_Q9ZSK1 => delta-Tocotrienol + S-Adenosylmethionine | chloroplast | 2.1.1.95 | At1g64970 | -
R10623: delta-tocotrienol lyase (decyclizing) | delta-Tocotrienol + 0.476459 prot_Q94FY7 => 6-Geranylgeranyl-2-methylbenzene-1,4-diol | chloroplast | 5.5.1.24 | At4g32770 | -
R10710: S-adenosyl-L-methionine:6-geranylgeranyl-2-methylbenzene-1,4-diol C3-methyltransferase | 6-Geranylgeranyl-2-methylbenzene-1,4-diol + S-Adenosylmethionine + 0.150496 prot_Q9LY74 => H+, proton + 6-Geranylgeranyl-2,3-dimethylbenzene-1,4-diol + Adenosylhomocysteine | chloroplast | 2.1.1.295 | At3g63410 | -
R10710_REV: S-adenosyl-L-methionine:6-geranylgeranyl-2-methylbenzene-1,4-diol C3-methyltransferase (reversible) | H+, proton + 6-Geranylgeranyl-2,3-dimethylbenzene-1,4-diol + Adenosylhomocysteine + 0.136487 prot_Q9LY74 => 6-Geranylgeranyl-2-methylbenzene-1,4-diol + S-Adenosylmethionine | chloroplast | 2.1.1.295 | At3g63410 | -
R10624_REV: gamma-tocotrienol lyase (decyclizing) (reversible) | 6-Geranylgeranyl-2,3-dimethylbenzene-1,4-diol + 0.432861 prot_Q94FY7 => gamma-Tocotrienol | chloroplast | 5.5.1.24 | At4g32770 | -
R10624: gamma-tocotrienol lyase (decyclizing) | gamma-Tocotrienol + 0.438621 prot_Q94FY7 => 6-Geranylgeranyl-2,3-dimethylbenzene-1,4-diol | chloroplast | 5.5.1.24 | At4g32770 | -